Gemmata_massiliana (AuReMe/HoloInteract): inosine-5'-phosphate biosynthesis I
Organism: Gemmata massiliana
6 reactions and 5 genes.

1. bifunctional phosphoribosylaminoimidazolecarboxamide formyltransferase/IMP cyclohydrolase
   IMP + H2O ⇌ 5-formamido-1-(5-phospho-D-ribosyl)-imidazole-4-carboxamide  (cytosol)
   Genes: SOIL9_RS07600

2. bifunctional phosphoribosylaminoimidazolecarboxamide formyltransferase/IMP cyclohydrolase
   an N10-formyltetrahydrofolate + 5-amino-1-(5-phospho-D-ribosyl)imidazole-4-carboxamide ⇌ a tetrahydrofolate + 5-formamido-1-(5-phospho-D-ribosyl)-imidazole-4-carboxamide  (cytosol)
   Genes: SOIL9_RS07600

3. 5-(carboxyamino)imidazole ribonucleotide synthase
   5-amino-1-(5-phospho-β-D-ribosyl)imidazole + ATP + hydrogencarbonate → 2 H+ + N5-carboxyaminoimidazole ribonucleotide + ADP + phosphate  (cytosol)
   Genes: SOIL9_RS34170

4. 5-(carboxyamino)imidazole ribonucleotide mutase
   N5-carboxyaminoimidazole ribonucleotide → 5-amino-1-(5-phospho-D-ribosyl)imidazole-4-carboxylate  (cytosol)
   Genes: SOIL9_RS34175

5. phosphoribosylaminoimidazolesuccinocarboxamide synthase
   ATP + 5-amino-1-(5-phospho-D-ribosyl)imidazole-4-carboxylate + L-aspartate → H+ + ADP + phosphate + 5'-phosphoribosyl-4-(N-succinocarboxamide)-5-aminoimidazole  (cytosol)
   Genes: SOIL9_RS23150

6. adenylosuccinate lyase
   5'-phosphoribosyl-4-(N-succinocarboxamide)-5-aminoimidazole → fumarate + 5-amino-1-(5-phospho-D-ribosyl)imidazole-4-carboxamide  (cytosol)
   Genes: SOIL9_RS17640

Genes: SOIL9_RS17640, SOIL9_RS07600, SOIL9_RS34170, SOIL9_RS34175, SOIL9_RS23150